One subsystem of Gut microbiome atlas model msp_0651, a genome-scale metabolic model of Prevotella sp. Marseille-P4119 (metagenomic species pangenome msp_0651): 15 reactions.
The model file names no subsystems; reactions are grouped by the subsystem or pathway that their identifiers have in BiGG, VMH, KEGG or MetaCyc, so a group may be only a fragment of its pathway.

reaction | equation | compartment | EC | gene rule | PMID
GTP 7,8-8,9-dihydrolase | H2O + GTP → Formamidopyrimidine nucleoside triphosphate | cytosol | 3.5.4.16 | - | -
Formamidopyrimidine nucleoside triphosphate 7,8-8,9-dihydrolase | H2O + Formamidopyrimidine nucleoside triphosphate ⇌ Formate + H+ + 2,5-Diaminopyrimidine nucleoside triphosphate | cytosol | 3.5.4.16 | - | -
GTP 7,8-8,9-dihydrolase | 2,5-Diaminopyrimidine nucleoside triphosphate ⇌ 2,5-Diamino-6-(5'-triphosphoryl-3',4'-trihydroxy-2'-oxopentyl)- amino-4-oxopyrimidine | cytosol | 3.5.4.16, 6.-.-.- | - | -
2-Amino-4-hydroxy-6-(erythro-1,2,3-trihydroxypropyl) | 2,5-Diamino-6-(5'-triphosphoryl-3',4'-trihydroxy-2'-oxopentyl)- amino-4-oxopyrimidine → H2O + 7,8-Dihydroneopterin 3'-triphosphate | cytosol | 3.5.4.16 | - | -
2-Amino-4-hydroxy-6-(erythro-1,2,3-trihydroxypropyl) | 7,8-Dihydroneopterin 3'-triphosphate ⇌ H+ + Triphosphate + 6-Pyruvoyltetrahydropterin | cytosol | 4.2.3.12 | - | -
2-Amino-4-hydroxy-6-(erythro-1,2,3-trihydroxypropyl) | 3 H2O + 7,8-Dihydroneopterin 3'-triphosphate → 3 Phosphate + 3 H+ + Dihydroneopterin | cytosol | 3.1.3.1 | - | -
2-Amino-4-hydroxy-6-(D-erythro-1,2,3-trihydroxypropyl)-7,8- | Dihydroneopterin ⇌ Glycolaldehyde + 6-hydroxymethyl dihydropterin | cytosol | 4.1.2.25 | - | -
2-Amino-4-hydroxy-6-hydroxymethyl-7,8-dihydropteridine:4- | ABEE + 6-hydroxymethyl dihydropterin → H2O + Dihydropteroate | cytosol | 2.5.1.15 | - | -
7,8-dihydropteroate:L-glutamate ligase (ADP-forming) | ATP + L-Glutamate + Dihydropteroate → ADP + Phosphate + H+ + Dihydrofolate | cytosol | 6.3.2.12, 6.3.2.17 | - | -
ATP:2-amino-4-hydroxy-6-hydroxymethyl-7,8-dihydropteridine | ATP + 6-hydroxymethyl dihydropterin → AMP + 2-Amino-4-hydroxy-6-hydroxymethyl-7-8-dihydropteridinediphosphate | cytosol | 2.7.6.3 | - | -
2-Amino-4-hydroxy-6-hydroxymethyl-7,8-dihydropteridine- | ABEE + 2-Amino-4-hydroxy-6-hydroxymethyl-7-8-dihydropteridinediphosphate → PPi + Dihydropteroate | cytosol | 2.5.1.15 | - | -
Dihydroneopterin triphosphate pyrophosphatase | H2O + 7,8-Dihydroneopterin 3'-triphosphate → PPi + Dihydroneopterin phosphate | cytosol | 3.6.1.- | - | -
chorismate:L-glutamine aminotransferase | L-Glutamine + Chorismate → L-Glutamate + ADC | cytosol | 2.6.1.85 | - | -
Tetrahydrofolate:L-glutamate gamma-ligase (ADP-forming) | ATP + L-Glutamate + Tetrahydrofolate → ADP + Phosphate + H+ + THF-L-glutamate | cytosol | 6.3.2.17 | - | -
4-amino-4-deoxychorismate pyruvate-lyase | ADC → Pyruvate + H+ + ABEE | cytosol | 4.1.3.38 | - | -

Subsystem: Folate biosynthesis